# Folate transport and metabolism - Acinetobacter sp. P1332
KEGG pathway acpz04981
Organism: Acinetobacter sp. P1332 (Prokaryotes > Bacteria > other Gammaproteobacteria > Acinetobacter)
The steps and any description are KEGG's general ones. This genome's genes are matched to them by orthology.
Only part of this genome's gene assignments is listed here.
Class: Organismal Systems > Digestive system

## Genes
* metH (ACFN7Z_11830): 5-methyltetrahydrofolate--homocysteine methyltransferase [K00548; EC 2.1.1.13]
* glyA (ACFN7Z_04995): glycine hydroxymethyltransferase [K00600; EC 2.1.2.1]
